Phenylalanine, tyrosine and tryptophan biosynthesis in an organism or community that the file does not name
Subsystem of SRR9206474.asm1 (Gibbons-Lab/2021_microbiome_course_data), a genome-scale metabolic model of an organism or community that the file does not name. It holds 3 reactions and 3 genes.
The model file names no subsystems; reactions are grouped by the subsystem or pathway that their identifiers have in BiGG, VMH, KEGG or MetaCyc, so a group may be only a fragment of its pathway.

1. Anthranilate synthase 2, EC 4.1.3.27
   Chorismate + Ammonium => Anthranilate + H2O + H+ + Pyruvate  (cytosol)
   Genes: k141_3174_59 or k141_3174_60 or (k141_3174_59 and k141_3174_60)

2. Quinate dehydrogenase  NADP
   NADP+ + Quinate <=> 3-Dehydroquinate + H+ + NADPH  (cytosol)
   Genes: k141_1886_16

3. SKDH_1
   3-Dehydroshikimate + H+ + NADH => NAD+ + Shikimate  (cytosol)

Genes: k141_3174_59, k141_3174_60, k141_1886_16